ecModel_batch (SysBioChalmers/EnzymeConstrained_humanModels): Acyl-CoA hydrolysis (part 1 of 2)
Organism: Homo sapiens
422 reactions and 9 genes.

reaction | equation | compartment | EC | gene rule | PMID
arm_HMR_0154: (arm) | H2O + propanoyl-CoA -> pmet_HMR_0154 | cytosol | - | ACOT7 or ACOT2 or ACOT9 or BAAT or ACOT4 or ACOT1 or ACOT6 or ENSG00000276559 | -
HMR_0154No1: (No1) | 8.4175e-07 prot_O00154 [extracellular] + pmet_HMR_0154 [cytosol] -> CoA [cytosol] + H+ [cytosol] + propanoate [cytosol] | several | - | ACOT7 | -
HMR_0154No2: (No2) | 8.4175e-07 prot_P49753 [extracellular] + pmet_HMR_0154 [cytosol] -> CoA [cytosol] + H+ [cytosol] + propanoate [cytosol] | several | - | ACOT2 | -
HMR_0154No3: (No3) | pmet_HMR_0154 [cytosol] + 1.5964e-07 prot_Q9Y305 [extracellular] -> CoA [cytosol] + H+ [cytosol] + propanoate [cytosol] | several | - | ACOT9 | -
HMR_0154No4: (No4) | 8.4175e-07 prot_Q14032 [extracellular] + pmet_HMR_0154 [cytosol] -> CoA [cytosol] + H+ [cytosol] + propanoate [cytosol] | several | - | BAAT | -
HMR_0154No5: (No5) | 8.4175e-07 prot_Q8N9L9 [extracellular] + pmet_HMR_0154 [cytosol] -> CoA [cytosol] + H+ [cytosol] + propanoate [cytosol] | several | - | ACOT4 | -
HMR_0154No6: (No6) | 8.4175e-07 prot_Q86TX2 [extracellular] + pmet_HMR_0154 [cytosol] -> CoA [cytosol] + H+ [cytosol] + propanoate [cytosol] | several | - | ACOT1 | -
HMR_0154No7: (No7) | 1.5964e-07 prot_Q3I5F7 [extracellular] + pmet_HMR_0154 [cytosol] -> CoA [cytosol] + H+ [cytosol] + propanoate [cytosol] | several | - | ACOT6 | -
arm_HMR_0189: (arm) | H2O + lauroyl-CoA -> pmet_HMR_0189 | cytosol | - | ACOT7 or ACOT2 or BAAT or ACOT4 or ACOT1 or ACOT6 or ENSG00000276559 | -
HMR_0189No1: (No1) | 2.7421e-05 prot_O00154 [extracellular] + pmet_HMR_0189 [cytosol] -> CoA [cytosol] + H+ [cytosol] + lauric acid [cytosol] | several | - | ACOT7 | -
HMR_0189No2: (No2) | 2.7421e-05 prot_P49753 [extracellular] + pmet_HMR_0189 [cytosol] -> CoA [cytosol] + H+ [cytosol] + lauric acid [cytosol] | several | - | ACOT2 | -
HMR_0189No3: (No3) | 2.7421e-05 prot_Q14032 [extracellular] + pmet_HMR_0189 [cytosol] -> CoA [cytosol] + H+ [cytosol] + lauric acid [cytosol] | several | - | BAAT | -
HMR_0189No4: (No4) | 2.7421e-05 prot_Q8N9L9 [extracellular] + pmet_HMR_0189 [cytosol] -> CoA [cytosol] + H+ [cytosol] + lauric acid [cytosol] | several | - | ACOT4 | -
HMR_0189No5: (No5) | 2.7421e-05 prot_Q86TX2 [extracellular] + pmet_HMR_0189 [cytosol] -> CoA [cytosol] + H+ [cytosol] + lauric acid [cytosol] | several | - | ACOT1 | -
HMR_0189No6: (No6) | 0.01462 prot_Q3I5F7 [extracellular] + pmet_HMR_0189 [cytosol] -> CoA [cytosol] + H+ [cytosol] + lauric acid [cytosol] | several | - | ACOT6 | -
arm_HMR_0193: (arm) | H2O + tridecanoyl-CoA -> pmet_HMR_0193 | cytosol | - | ACOT7 or ACOT2 or BAAT or ACOT4 or ACOT1 or ACOT6 or ENSG00000276559 | -
HMR_0193No1: (No1) | 8.4175e-07 prot_O00154 [extracellular] + pmet_HMR_0193 [cytosol] -> CoA [cytosol] + H+ [cytosol] + tridecylic acid [cytosol] | several | - | ACOT7 | -
HMR_0193No2: (No2) | 8.4175e-07 prot_P49753 [extracellular] + pmet_HMR_0193 [cytosol] -> CoA [cytosol] + H+ [cytosol] + tridecylic acid [cytosol] | several | - | ACOT2 | -
HMR_0193No3: (No3) | 8.4175e-07 prot_Q14032 [extracellular] + pmet_HMR_0193 [cytosol] -> CoA [cytosol] + H+ [cytosol] + tridecylic acid [cytosol] | several | - | BAAT | -
HMR_0193No4: (No4) | 8.4175e-07 prot_Q8N9L9 [extracellular] + pmet_HMR_0193 [cytosol] -> CoA [cytosol] + H+ [cytosol] + tridecylic acid [cytosol] | several | - | ACOT4 | -
HMR_0193No5: (No5) | 8.4175e-07 prot_Q86TX2 [extracellular] + pmet_HMR_0193 [cytosol] -> CoA [cytosol] + H+ [cytosol] + tridecylic acid [cytosol] | several | - | ACOT1 | -
HMR_0193No6: (No6) | 1.5964e-07 prot_Q3I5F7 [extracellular] + pmet_HMR_0193 [cytosol] -> CoA [cytosol] + H+ [cytosol] + tridecylic acid [cytosol] | several | - | ACOT6 | -
arm_HMR_0197: (arm) | H2O + myristoyl-CoA -> pmet_HMR_0197 | cytosol | - | ACOT7 or ACOT2 or BAAT or ACOT4 or ACOT1 or ACOT6 or ENSG00000276559 | -
HMR_0197No1: (No1) | 8.4175e-07 prot_O00154 [extracellular] + pmet_HMR_0197 [cytosol] -> CoA [cytosol] + H+ [cytosol] + myristic acid [cytosol] | several | - | ACOT7 | -
HMR_0197No2: (No2) | 8.4175e-07 prot_P49753 [extracellular] + pmet_HMR_0197 [cytosol] -> CoA [cytosol] + H+ [cytosol] + myristic acid [cytosol] | several | - | ACOT2 | -
HMR_0197No3: (No3) | 8.4175e-07 prot_Q14032 [extracellular] + pmet_HMR_0197 [cytosol] -> CoA [cytosol] + H+ [cytosol] + myristic acid [cytosol] | several | - | BAAT | -
HMR_0197No4: (No4) | 8.4175e-07 prot_Q8N9L9 [extracellular] + pmet_HMR_0197 [cytosol] -> CoA [cytosol] + H+ [cytosol] + myristic acid [cytosol] | several | - | ACOT4 | -
HMR_0197No5: (No5) | 8.4175e-07 prot_Q86TX2 [extracellular] + pmet_HMR_0197 [cytosol] -> CoA [cytosol] + H+ [cytosol] + myristic acid [cytosol] | several | - | ACOT1 | -
HMR_0197No6: (No6) | 1.41e-05 prot_Q3I5F7 [extracellular] + pmet_HMR_0197 [cytosol] -> CoA [cytosol] + H+ [cytosol] + myristic acid [cytosol] | several | - | ACOT6 | -
arm_HMR_0201: (arm) | (9E)-tetradecenoyl-CoA + H2O -> pmet_HMR_0201 | cytosol | - | ACOT7 or ACOT2 or BAAT or ACOT4 or ACOT1 or ACOT6 or ENSG00000276559 | -
HMR_0201No1: (No1) | 8.4175e-07 prot_O00154 [extracellular] + pmet_HMR_0201 [cytosol] -> (9E)-tetradecenoic acid [cytosol] + CoA [cytosol] + H+ [cytosol] | several | - | ACOT7 | -
HMR_0201No2: (No2) | 8.4175e-07 prot_P49753 [extracellular] + pmet_HMR_0201 [cytosol] -> (9E)-tetradecenoic acid [cytosol] + CoA [cytosol] + H+ [cytosol] | several | - | ACOT2 | -
HMR_0201No3: (No3) | 8.4175e-07 prot_Q14032 [extracellular] + pmet_HMR_0201 [cytosol] -> (9E)-tetradecenoic acid [cytosol] + CoA [cytosol] + H+ [cytosol] | several | - | BAAT | -
HMR_0201No4: (No4) | 8.4175e-07 prot_Q8N9L9 [extracellular] + pmet_HMR_0201 [cytosol] -> (9E)-tetradecenoic acid [cytosol] + CoA [cytosol] + H+ [cytosol] | several | - | ACOT4 | -
HMR_0201No5: (No5) | 8.4175e-07 prot_Q86TX2 [extracellular] + pmet_HMR_0201 [cytosol] -> (9E)-tetradecenoic acid [cytosol] + CoA [cytosol] + H+ [cytosol] | several | - | ACOT1 | -
HMR_0201No6: (No6) | 1.5964e-07 prot_Q3I5F7 [extracellular] + pmet_HMR_0201 [cytosol] -> (9E)-tetradecenoic acid [cytosol] + CoA [cytosol] + H+ [cytosol] | several | - | ACOT6 | -
arm_HMR_0206: (arm) | (7Z)-tetradecenoyl-CoA + H2O -> pmet_HMR_0206 | cytosol | - | ACOT7 or ACOT2 or BAAT or ACOT4 or ACOT1 or ACOT6 or ENSG00000276559 | -
HMR_0206No1: (No1) | 8.4175e-07 prot_O00154 [extracellular] + pmet_HMR_0206 [cytosol] -> (7Z)-tetradecenoic acid [cytosol] + CoA [cytosol] + H+ [cytosol] | several | - | ACOT7 | -
HMR_0206No2: (No2) | 8.4175e-07 prot_P49753 [extracellular] + pmet_HMR_0206 [cytosol] -> (7Z)-tetradecenoic acid [cytosol] + CoA [cytosol] + H+ [cytosol] | several | - | ACOT2 | -
HMR_0206No3: (No3) | 8.4175e-07 prot_Q14032 [extracellular] + pmet_HMR_0206 [cytosol] -> (7Z)-tetradecenoic acid [cytosol] + CoA [cytosol] + H+ [cytosol] | several | - | BAAT | -
HMR_0206No4: (No4) | 8.4175e-07 prot_Q8N9L9 [extracellular] + pmet_HMR_0206 [cytosol] -> (7Z)-tetradecenoic acid [cytosol] + CoA [cytosol] + H+ [cytosol] | several | - | ACOT4 | -
HMR_0206No5: (No5) | 8.4175e-07 prot_Q86TX2 [extracellular] + pmet_HMR_0206 [cytosol] -> (7Z)-tetradecenoic acid [cytosol] + CoA [cytosol] + H+ [cytosol] | several | - | ACOT1 | -
HMR_0206No6: (No6) | 1.5964e-07 prot_Q3I5F7 [extracellular] + pmet_HMR_0206 [cytosol] -> (7Z)-tetradecenoic acid [cytosol] + CoA [cytosol] + H+ [cytosol] | several | - | ACOT6 | -
arm_HMR_0210: (arm) | 5-tetradecenoyl-CoA + H2O -> pmet_HMR_0210 | cytosol | - | ACOT7 or ACOT2 or BAAT or ACOT4 or ACOT1 or ACOT6 or ENSG00000276559 | -
HMR_0210No1: (No1) | 8.4175e-07 prot_O00154 [extracellular] + pmet_HMR_0210 [cytosol] -> CoA [cytosol] + H+ [cytosol] + physeteric acid [cytosol] | several | - | ACOT7 | -
HMR_0210No2: (No2) | 8.4175e-07 prot_P49753 [extracellular] + pmet_HMR_0210 [cytosol] -> CoA [cytosol] + H+ [cytosol] + physeteric acid [cytosol] | several | - | ACOT2 | -
HMR_0210No3: (No3) | 8.4175e-07 prot_Q14032 [extracellular] + pmet_HMR_0210 [cytosol] -> CoA [cytosol] + H+ [cytosol] + physeteric acid [cytosol] | several | - | BAAT | -
HMR_0210No4: (No4) | 8.4175e-07 prot_Q8N9L9 [extracellular] + pmet_HMR_0210 [cytosol] -> CoA [cytosol] + H+ [cytosol] + physeteric acid [cytosol] | several | - | ACOT4 | -
HMR_0210No5: (No5) | 8.4175e-07 prot_Q86TX2 [extracellular] + pmet_HMR_0210 [cytosol] -> CoA [cytosol] + H+ [cytosol] + physeteric acid [cytosol] | several | - | ACOT1 | -
HMR_0210No6: (No6) | 1.5964e-07 prot_Q3I5F7 [extracellular] + pmet_HMR_0210 [cytosol] -> CoA [cytosol] + H+ [cytosol] + physeteric acid [cytosol] | several | - | ACOT6 | -
arm_HMR_0214: (arm) | H2O + pentadecanoyl-CoA -> pmet_HMR_0214 | cytosol | - | ACOT7 or ACOT2 or BAAT or ACOT4 or ACOT1 or ACOT6 or ENSG00000276559 | -
HMR_0214No1: (No1) | 8.4175e-07 prot_O00154 [extracellular] + pmet_HMR_0214 [cytosol] -> CoA [cytosol] + H+ [cytosol] + pentadecylic acid [cytosol] | several | - | ACOT7 | -
HMR_0214No2: (No2) | 8.4175e-07 prot_P49753 [extracellular] + pmet_HMR_0214 [cytosol] -> CoA [cytosol] + H+ [cytosol] + pentadecylic acid [cytosol] | several | - | ACOT2 | -
HMR_0214No3: (No3) | 8.4175e-07 prot_Q14032 [extracellular] + pmet_HMR_0214 [cytosol] -> CoA [cytosol] + H+ [cytosol] + pentadecylic acid [cytosol] | several | - | BAAT | -
HMR_0214No4: (No4) | 8.4175e-07 prot_Q8N9L9 [extracellular] + pmet_HMR_0214 [cytosol] -> CoA [cytosol] + H+ [cytosol] + pentadecylic acid [cytosol] | several | - | ACOT4 | -
HMR_0214No5: (No5) | 8.4175e-07 prot_Q86TX2 [extracellular] + pmet_HMR_0214 [cytosol] -> CoA [cytosol] + H+ [cytosol] + pentadecylic acid [cytosol] | several | - | ACOT1 | -
HMR_0214No6: (No6) | 1.5964e-07 prot_Q3I5F7 [extracellular] + pmet_HMR_0214 [cytosol] -> CoA [cytosol] + H+ [cytosol] + pentadecylic acid [cytosol] | several | - | ACOT6 | -
arm_HMR_0223: (arm) | H2O + palmitoyl-CoA -> pmet_HMR_0223 | cytosol | - | ACOT7 or ACOT2 or BAAT or ACOT4 or ACOT1 or ACOT6 or ENSG00000276559 | -
HMR_0223No1: (No1) | 0.0075075 prot_O00154 [extracellular] + pmet_HMR_0223 [cytosol] -> CoA [cytosol] + H+ [cytosol] + palmitate [cytosol] | several | - | ACOT7 | -
HMR_0223No2: (No2) | 0.0075075 prot_P49753 [extracellular] + pmet_HMR_0223 [cytosol] -> CoA [cytosol] + H+ [cytosol] + palmitate [cytosol] | several | - | ACOT2 | -
HMR_0223No3: (No3) | 0.0075075 prot_Q14032 [extracellular] + pmet_HMR_0223 [cytosol] -> CoA [cytosol] + H+ [cytosol] + palmitate [cytosol] | several | - | BAAT | -
HMR_0223No4: (No4) | 0.0075075 prot_Q8N9L9 [extracellular] + pmet_HMR_0223 [cytosol] -> CoA [cytosol] + H+ [cytosol] + palmitate [cytosol] | several | - | ACOT4 | -
HMR_0223No5: (No5) | 0.0075075 prot_Q86TX2 [extracellular] + pmet_HMR_0223 [cytosol] -> CoA [cytosol] + H+ [cytosol] + palmitate [cytosol] | several | - | ACOT1 | -
HMR_0223No6: (No6) | 1.6734e-05 prot_Q3I5F7 [extracellular] + pmet_HMR_0223 [cytosol] -> CoA [cytosol] + H+ [cytosol] + palmitate [cytosol] | several | - | ACOT6 | -
arm_HMR_0230: (arm) | H2O + palmitoleoyl-CoA -> pmet_HMR_0230 | cytosol | - | ACOT7 or ACOT2 or BAAT or ACOT4 or ACOT1 or ACOT6 or ENSG00000276559 | -
HMR_0230No1: (No1) | 8.4175e-07 prot_O00154 [extracellular] + pmet_HMR_0230 [cytosol] -> CoA [cytosol] + H+ [cytosol] + palmitolate [cytosol] | several | - | ACOT7 | -
HMR_0230No2: (No2) | 8.4175e-07 prot_P49753 [extracellular] + pmet_HMR_0230 [cytosol] -> CoA [cytosol] + H+ [cytosol] + palmitolate [cytosol] | several | - | ACOT2 | -
HMR_0230No3: (No3) | 8.4175e-07 prot_Q14032 [extracellular] + pmet_HMR_0230 [cytosol] -> CoA [cytosol] + H+ [cytosol] + palmitolate [cytosol] | several | - | BAAT | -
HMR_0230No4: (No4) | 8.4175e-07 prot_Q8N9L9 [extracellular] + pmet_HMR_0230 [cytosol] -> CoA [cytosol] + H+ [cytosol] + palmitolate [cytosol] | several | - | ACOT4 | -
HMR_0230No5: (No5) | 8.4175e-07 prot_Q86TX2 [extracellular] + pmet_HMR_0230 [cytosol] -> CoA [cytosol] + H+ [cytosol] + palmitolate [cytosol] | several | - | ACOT1 | -
HMR_0230No6: (No6) | 2.4155e-05 prot_Q3I5F7 [extracellular] + pmet_HMR_0230 [cytosol] -> CoA [cytosol] + H+ [cytosol] + palmitolate [cytosol] | several | - | ACOT6 | -
arm_HMR_0234: (arm) | 7-hexadecenoyl-CoA + H2O -> pmet_HMR_0234 | cytosol | - | ACOT7 or ACOT2 or BAAT or ACOT4 or ACOT1 or ACOT6 or ENSG00000276559 | -
HMR_0234No1: (No1) | 8.4175e-07 prot_O00154 [extracellular] + pmet_HMR_0234 [cytosol] -> 7-palmitoleic acid [cytosol] + CoA [cytosol] + H+ [cytosol] | several | - | ACOT7 | -
HMR_0234No2: (No2) | 8.4175e-07 prot_P49753 [extracellular] + pmet_HMR_0234 [cytosol] -> 7-palmitoleic acid [cytosol] + CoA [cytosol] + H+ [cytosol] | several | - | ACOT2 | -
HMR_0234No3: (No3) | 8.4175e-07 prot_Q14032 [extracellular] + pmet_HMR_0234 [cytosol] -> 7-palmitoleic acid [cytosol] + CoA [cytosol] + H+ [cytosol] | several | - | BAAT | -
HMR_0234No4: (No4) | 8.4175e-07 prot_Q8N9L9 [extracellular] + pmet_HMR_0234 [cytosol] -> 7-palmitoleic acid [cytosol] + CoA [cytosol] + H+ [cytosol] | several | - | ACOT4 | -
HMR_0234No5: (No5) | 8.4175e-07 prot_Q86TX2 [extracellular] + pmet_HMR_0234 [cytosol] -> 7-palmitoleic acid [cytosol] + CoA [cytosol] + H+ [cytosol] | several | - | ACOT1 | -
HMR_0234No6: (No6) | 1.5964e-07 prot_Q3I5F7 [extracellular] + pmet_HMR_0234 [cytosol] -> 7-palmitoleic acid [cytosol] + CoA [cytosol] + H+ [cytosol] | several | - | ACOT6 | -
arm_HMR_0238: (arm) | H2O + heptadecanoyl-CoA -> pmet_HMR_0238 | cytosol | - | ACOT7 or ACOT2 or BAAT or ACOT4 or ACOT1 or ACOT6 or ENSG00000276559 | -
HMR_0238No1: (No1) | 8.4175e-07 prot_O00154 [extracellular] + pmet_HMR_0238 [cytosol] -> CoA [cytosol] + H+ [cytosol] + margaric acid [cytosol] | several | - | ACOT7 | -
HMR_0238No2: (No2) | 8.4175e-07 prot_P49753 [extracellular] + pmet_HMR_0238 [cytosol] -> CoA [cytosol] + H+ [cytosol] + margaric acid [cytosol] | several | - | ACOT2 | -
HMR_0238No3: (No3) | 8.4175e-07 prot_Q14032 [extracellular] + pmet_HMR_0238 [cytosol] -> CoA [cytosol] + H+ [cytosol] + margaric acid [cytosol] | several | - | BAAT | -
HMR_0238No4: (No4) | 8.4175e-07 prot_Q8N9L9 [extracellular] + pmet_HMR_0238 [cytosol] -> CoA [cytosol] + H+ [cytosol] + margaric acid [cytosol] | several | - | ACOT4 | -
HMR_0238No5: (No5) | 8.4175e-07 prot_Q86TX2 [extracellular] + pmet_HMR_0238 [cytosol] -> CoA [cytosol] + H+ [cytosol] + margaric acid [cytosol] | several | - | ACOT1 | -
HMR_0238No6: (No6) | 1.5964e-07 prot_Q3I5F7 [extracellular] + pmet_HMR_0238 [cytosol] -> CoA [cytosol] + H+ [cytosol] + margaric acid [cytosol] | several | - | ACOT6 | -
arm_HMR_0242: (arm) | (10Z)-heptadecenoyl-CoA + H2O -> pmet_HMR_0242 | cytosol | - | ACOT7 or ACOT2 or BAAT or ACOT4 or ACOT1 or ACOT6 or ENSG00000276559 | -
HMR_0242No1: (No1) | 8.4175e-07 prot_O00154 [extracellular] + pmet_HMR_0242 [cytosol] -> (10Z)-heptadecenoic acid [cytosol] + CoA [cytosol] + H+ [cytosol] | several | - | ACOT7 | -
HMR_0242No2: (No2) | 8.4175e-07 prot_P49753 [extracellular] + pmet_HMR_0242 [cytosol] -> (10Z)-heptadecenoic acid [cytosol] + CoA [cytosol] + H+ [cytosol] | several | - | ACOT2 | -
HMR_0242No3: (No3) | 8.4175e-07 prot_Q14032 [extracellular] + pmet_HMR_0242 [cytosol] -> (10Z)-heptadecenoic acid [cytosol] + CoA [cytosol] + H+ [cytosol] | several | - | BAAT | -
HMR_0242No4: (No4) | 8.4175e-07 prot_Q8N9L9 [extracellular] + pmet_HMR_0242 [cytosol] -> (10Z)-heptadecenoic acid [cytosol] + CoA [cytosol] + H+ [cytosol] | several | - | ACOT4 | -
HMR_0242No5: (No5) | 8.4175e-07 prot_Q86TX2 [extracellular] + pmet_HMR_0242 [cytosol] -> (10Z)-heptadecenoic acid [cytosol] + CoA [cytosol] + H+ [cytosol] | several | - | ACOT1 | -
HMR_0242No6: (No6) | 1.5964e-07 prot_Q3I5F7 [extracellular] + pmet_HMR_0242 [cytosol] -> (10Z)-heptadecenoic acid [cytosol] + CoA [cytosol] + H+ [cytosol] | several | - | ACOT6 | -
arm_HMR_0246: (arm) | 9-heptadecenoyl-CoA + H2O -> pmet_HMR_0246 | cytosol | - | ACOT7 or ACOT2 or BAAT or ACOT4 or ACOT1 or ACOT6 or ENSG00000276559 | -
HMR_0246No1: (No1) | 8.4175e-07 prot_O00154 [extracellular] + pmet_HMR_0246 [cytosol] -> 9-heptadecylenic acid [cytosol] + CoA [cytosol] + H+ [cytosol] | several | - | ACOT7 | -
HMR_0246No2: (No2) | 8.4175e-07 prot_P49753 [extracellular] + pmet_HMR_0246 [cytosol] -> 9-heptadecylenic acid [cytosol] + CoA [cytosol] + H+ [cytosol] | several | - | ACOT2 | -
HMR_0246No3: (No3) | 8.4175e-07 prot_Q14032 [extracellular] + pmet_HMR_0246 [cytosol] -> 9-heptadecylenic acid [cytosol] + CoA [cytosol] + H+ [cytosol] | several | - | BAAT | -
HMR_0246No4: (No4) | 8.4175e-07 prot_Q8N9L9 [extracellular] + pmet_HMR_0246 [cytosol] -> 9-heptadecylenic acid [cytosol] + CoA [cytosol] + H+ [cytosol] | several | - | ACOT4 | -
HMR_0246No5: (No5) | 8.4175e-07 prot_Q86TX2 [extracellular] + pmet_HMR_0246 [cytosol] -> 9-heptadecylenic acid [cytosol] + CoA [cytosol] + H+ [cytosol] | several | - | ACOT1 | -
HMR_0246No6: (No6) | 1.5964e-07 prot_Q3I5F7 [extracellular] + pmet_HMR_0246 [cytosol] -> 9-heptadecylenic acid [cytosol] + CoA [cytosol] + H+ [cytosol] | several | - | ACOT6 | -
arm_HMR_0250: (arm) | H2O + stearoyl-CoA -> pmet_HMR_0250 | cytosol | - | ACOT7 or ACOT2 or BAAT or ACOT4 or ACOT1 or ACOT6 or ENSG00000276559 | -
HMR_0250No1: (No1) | 0.01462 prot_O00154 [extracellular] + pmet_HMR_0250 [cytosol] -> CoA [cytosol] + H+ [cytosol] + stearate [cytosol] | several | - | ACOT7 | -
HMR_0250No2: (No2) | 0.01462 prot_P49753 [extracellular] + pmet_HMR_0250 [cytosol] -> CoA [cytosol] + H+ [cytosol] + stearate [cytosol] | several | - | ACOT2 | -
HMR_0250No3: (No3) | 0.01462 prot_Q14032 [extracellular] + pmet_HMR_0250 [cytosol] -> CoA [cytosol] + H+ [cytosol] + stearate [cytosol] | several | - | BAAT | -
HMR_0250No4: (No4) | 0.01462 prot_Q8N9L9 [extracellular] + pmet_HMR_0250 [cytosol] -> CoA [cytosol] + H+ [cytosol] + stearate [cytosol] | several | - | ACOT4 | -
HMR_0250No5: (No5) | 0.01462 prot_Q86TX2 [extracellular] + pmet_HMR_0250 [cytosol] -> CoA [cytosol] + H+ [cytosol] + stearate [cytosol] | several | - | ACOT1 | -
HMR_0250No6: (No6) | 0.00023148 prot_Q3I5F7 [extracellular] + pmet_HMR_0250 [cytosol] -> CoA [cytosol] + H+ [cytosol] + stearate [cytosol] | several | - | ACOT6 | -
arm_HMR_0256: (arm) | (13Z)-octadecenoyl-CoA + H2O -> pmet_HMR_0256 | cytosol | - | ACOT7 or ACOT2 or BAAT or ACOT4 or ACOT1 or ACOT6 or ENSG00000276559 | -
HMR_0256No1: (No1) | 8.4175e-07 prot_O00154 [extracellular] + pmet_HMR_0256 [cytosol] -> (13Z)-octadecenoic acid [cytosol] + CoA [cytosol] + H+ [cytosol] | several | - | ACOT7 | -
HMR_0256No2: (No2) | 8.4175e-07 prot_P49753 [extracellular] + pmet_HMR_0256 [cytosol] -> (13Z)-octadecenoic acid [cytosol] + CoA [cytosol] + H+ [cytosol] | several | - | ACOT2 | -
HMR_0256No3: (No3) | 8.4175e-07 prot_Q14032 [extracellular] + pmet_HMR_0256 [cytosol] -> (13Z)-octadecenoic acid [cytosol] + CoA [cytosol] + H+ [cytosol] | several | - | BAAT | -
HMR_0256No4: (No4) | 8.4175e-07 prot_Q8N9L9 [extracellular] + pmet_HMR_0256 [cytosol] -> (13Z)-octadecenoic acid [cytosol] + CoA [cytosol] + H+ [cytosol] | several | - | ACOT4 | -
HMR_0256No5: (No5) | 8.4175e-07 prot_Q86TX2 [extracellular] + pmet_HMR_0256 [cytosol] -> (13Z)-octadecenoic acid [cytosol] + CoA [cytosol] + H+ [cytosol] | several | - | ACOT1 | -
HMR_0256No6: (No6) | 1.5964e-07 prot_Q3I5F7 [extracellular] + pmet_HMR_0256 [cytosol] -> (13Z)-octadecenoic acid [cytosol] + CoA [cytosol] + H+ [cytosol] | several | - | ACOT6 | -
arm_HMR_0260: (arm) | cis-vaccenoyl-CoA + H2O -> pmet_HMR_0260 | cytosol | - | ACOT7 or ACOT2 or BAAT or ACOT4 or ACOT1 or ACOT6 or ENSG00000276559 | -
HMR_0260No1: (No1) | 8.4175e-07 prot_O00154 [extracellular] + pmet_HMR_0260 [cytosol] -> cis-vaccenic acid [cytosol] + CoA [cytosol] + H+ [cytosol] | several | - | ACOT7 | -
HMR_0260No2: (No2) | 8.4175e-07 prot_P49753 [extracellular] + pmet_HMR_0260 [cytosol] -> cis-vaccenic acid [cytosol] + CoA [cytosol] + H+ [cytosol] | several | - | ACOT2 | -
HMR_0260No3: (No3) | 8.4175e-07 prot_Q14032 [extracellular] + pmet_HMR_0260 [cytosol] -> cis-vaccenic acid [cytosol] + CoA [cytosol] + H+ [cytosol] | several | - | BAAT | -
HMR_0260No4: (No4) | 8.4175e-07 prot_Q8N9L9 [extracellular] + pmet_HMR_0260 [cytosol] -> cis-vaccenic acid [cytosol] + CoA [cytosol] + H+ [cytosol] | several | - | ACOT4 | -
HMR_0260No5: (No5) | 8.4175e-07 prot_Q86TX2 [extracellular] + pmet_HMR_0260 [cytosol] -> cis-vaccenic acid [cytosol] + CoA [cytosol] + H+ [cytosol] | several | - | ACOT1 | -
HMR_0260No6: (No6) | 1.5964e-07 prot_Q3I5F7 [extracellular] + pmet_HMR_0260 [cytosol] -> cis-vaccenic acid [cytosol] + CoA [cytosol] + H+ [cytosol] | several | - | ACOT6 | -
arm_HMR_0264: (arm) | H2O + oleoyl-CoA -> pmet_HMR_0264 | cytosol | - | ACOT7 or ACOT2 or BAAT or ACOT4 or ACOT1 or ACOT6 or ENSG00000276559 | -
HMR_0264No1: (No1) | 8.4175e-07 prot_O00154 [extracellular] + pmet_HMR_0264 [cytosol] -> CoA [cytosol] + H+ [cytosol] + oleate [cytosol] | several | - | ACOT7 | -
HMR_0264No2: (No2) | 8.4175e-07 prot_P49753 [extracellular] + pmet_HMR_0264 [cytosol] -> CoA [cytosol] + H+ [cytosol] + oleate [cytosol] | several | - | ACOT2 | -
HMR_0264No3: (No3) | 8.4175e-07 prot_Q14032 [extracellular] + pmet_HMR_0264 [cytosol] -> CoA [cytosol] + H+ [cytosol] + oleate [cytosol] | several | - | BAAT | -
HMR_0264No4: (No4) | 8.4175e-07 prot_Q8N9L9 [extracellular] + pmet_HMR_0264 [cytosol] -> CoA [cytosol] + H+ [cytosol] + oleate [cytosol] | several | - | ACOT4 | -
HMR_0264No5: (No5) | 8.4175e-07 prot_Q86TX2 [extracellular] + pmet_HMR_0264 [cytosol] -> CoA [cytosol] + H+ [cytosol] + oleate [cytosol] | several | - | ACOT1 | -
HMR_0264No6: (No6) | 0.025253 prot_Q3I5F7 [extracellular] + pmet_HMR_0264 [cytosol] -> CoA [cytosol] + H+ [cytosol] + oleate [cytosol] | several | - | ACOT6 | -
arm_HMR_0268: (arm) | (9E)-octadecenoyl-CoA + H2O -> pmet_HMR_0268 | cytosol | - | ACOT7 or ACOT2 or BAAT or ACOT4 or ACOT1 or ACOT6 or ENSG00000276559 | -
HMR_0268No1: (No1) | 8.4175e-07 prot_O00154 [extracellular] + pmet_HMR_0268 [cytosol] -> CoA [cytosol] + elaidate [cytosol] + H+ [cytosol] | several | - | ACOT7 | -
HMR_0268No2: (No2) | 8.4175e-07 prot_P49753 [extracellular] + pmet_HMR_0268 [cytosol] -> CoA [cytosol] + elaidate [cytosol] + H+ [cytosol] | several | - | ACOT2 | -
HMR_0268No3: (No3) | 8.4175e-07 prot_Q14032 [extracellular] + pmet_HMR_0268 [cytosol] -> CoA [cytosol] + elaidate [cytosol] + H+ [cytosol] | several | - | BAAT | -
HMR_0268No4: (No4) | 8.4175e-07 prot_Q8N9L9 [extracellular] + pmet_HMR_0268 [cytosol] -> CoA [cytosol] + elaidate [cytosol] + H+ [cytosol] | several | - | ACOT4 | -
HMR_0268No5: (No5) | 8.4175e-07 prot_Q86TX2 [extracellular] + pmet_HMR_0268 [cytosol] -> CoA [cytosol] + elaidate [cytosol] + H+ [cytosol] | several | - | ACOT1 | -
HMR_0268No6: (No6) | 1.5964e-07 prot_Q3I5F7 [extracellular] + pmet_HMR_0268 [cytosol] -> CoA [cytosol] + elaidate [cytosol] + H+ [cytosol] | several | - | ACOT6 | -
arm_HMR_0272: (arm) | (7Z)-octadecenoyl-CoA + H2O -> pmet_HMR_0272 | cytosol | - | ACOT7 or ACOT2 or BAAT or ACOT4 or ACOT1 or ACOT6 or ENSG00000276559 | -
HMR_0272No1: (No1) | 8.4175e-07 prot_O00154 [extracellular] + pmet_HMR_0272 [cytosol] -> (7Z)-octadecenoic acid [cytosol] + CoA [cytosol] + H+ [cytosol] | several | - | ACOT7 | -
HMR_0272No2: (No2) | 8.4175e-07 prot_P49753 [extracellular] + pmet_HMR_0272 [cytosol] -> (7Z)-octadecenoic acid [cytosol] + CoA [cytosol] + H+ [cytosol] | several | - | ACOT2 | -
HMR_0272No3: (No3) | 8.4175e-07 prot_Q14032 [extracellular] + pmet_HMR_0272 [cytosol] -> (7Z)-octadecenoic acid [cytosol] + CoA [cytosol] + H+ [cytosol] | several | - | BAAT | -
HMR_0272No4: (No4) | 8.4175e-07 prot_Q8N9L9 [extracellular] + pmet_HMR_0272 [cytosol] -> (7Z)-octadecenoic acid [cytosol] + CoA [cytosol] + H+ [cytosol] | several | - | ACOT4 | -
HMR_0272No5: (No5) | 8.4175e-07 prot_Q86TX2 [extracellular] + pmet_HMR_0272 [cytosol] -> (7Z)-octadecenoic acid [cytosol] + CoA [cytosol] + H+ [cytosol] | several | - | ACOT1 | -
HMR_0272No6: (No6) | 1.5964e-07 prot_Q3I5F7 [extracellular] + pmet_HMR_0272 [cytosol] -> (7Z)-octadecenoic acid [cytosol] + CoA [cytosol] + H+ [cytosol] | several | - | ACOT6 | -
arm_HMR_0276: (arm) | (6Z,9Z)-octadecadienoyl-CoA + H2O -> pmet_HMR_0276 | cytosol | - | ACOT7 or ACOT2 or BAAT or ACOT4 or ACOT1 or ACOT6 or ENSG00000276559 | -
HMR_0276No1: (No1) | 8.4175e-07 prot_O00154 [extracellular] + pmet_HMR_0276 [cytosol] -> (6Z,9Z)-octadecadienoic acid [cytosol] + CoA [cytosol] + H+ [cytosol] | several | - | ACOT7 | -
HMR_0276No2: (No2) | 8.4175e-07 prot_P49753 [extracellular] + pmet_HMR_0276 [cytosol] -> (6Z,9Z)-octadecadienoic acid [cytosol] + CoA [cytosol] + H+ [cytosol] | several | - | ACOT2 | -
HMR_0276No3: (No3) | 8.4175e-07 prot_Q14032 [extracellular] + pmet_HMR_0276 [cytosol] -> (6Z,9Z)-octadecadienoic acid [cytosol] + CoA [cytosol] + H+ [cytosol] | several | - | BAAT | -
HMR_0276No4: (No4) | 8.4175e-07 prot_Q8N9L9 [extracellular] + pmet_HMR_0276 [cytosol] -> (6Z,9Z)-octadecadienoic acid [cytosol] + CoA [cytosol] + H+ [cytosol] | several | - | ACOT4 | -
HMR_0276No5: (No5) | 8.4175e-07 prot_Q86TX2 [extracellular] + pmet_HMR_0276 [cytosol] -> (6Z,9Z)-octadecadienoic acid [cytosol] + CoA [cytosol] + H+ [cytosol] | several | - | ACOT1 | -
HMR_0276No6: (No6) | 1.5964e-07 prot_Q3I5F7 [extracellular] + pmet_HMR_0276 [cytosol] -> (6Z,9Z)-octadecadienoic acid [cytosol] + CoA [cytosol] + H+ [cytosol] | several | - | ACOT6 | -
arm_HMR_0280: (arm) | H2O + nonadecanoyl-CoA -> pmet_HMR_0280 | cytosol | - | ACOT7 or ACOT2 or BAAT or ACOT4 or ACOT1 or ACOT6 or ENSG00000276559 | -
HMR_0280No1: (No1) | 8.4175e-07 prot_O00154 [extracellular] + pmet_HMR_0280 [cytosol] -> CoA [cytosol] + H+ [cytosol] + nonadecylic acid [cytosol] | several | - | ACOT7 | -
HMR_0280No2: (No2) | 8.4175e-07 prot_P49753 [extracellular] + pmet_HMR_0280 [cytosol] -> CoA [cytosol] + H+ [cytosol] + nonadecylic acid [cytosol] | several | - | ACOT2 | -
HMR_0280No3: (No3) | 8.4175e-07 prot_Q14032 [extracellular] + pmet_HMR_0280 [cytosol] -> CoA [cytosol] + H+ [cytosol] + nonadecylic acid [cytosol] | several | - | BAAT | -
HMR_0280No4: (No4) | 8.4175e-07 prot_Q8N9L9 [extracellular] + pmet_HMR_0280 [cytosol] -> CoA [cytosol] + H+ [cytosol] + nonadecylic acid [cytosol] | several | - | ACOT4 | -
HMR_0280No5: (No5) | 8.4175e-07 prot_Q86TX2 [extracellular] + pmet_HMR_0280 [cytosol] -> CoA [cytosol] + H+ [cytosol] + nonadecylic acid [cytosol] | several | - | ACOT1 | -
HMR_0280No6: (No6) | 1.5964e-07 prot_Q3I5F7 [extracellular] + pmet_HMR_0280 [cytosol] -> CoA [cytosol] + H+ [cytosol] + nonadecylic acid [cytosol] | several | - | ACOT6 | -
arm_HMR_0284: (arm) | eicosanoyl-CoA + H2O -> pmet_HMR_0284 | cytosol | - | ACOT7 or ACOT2 or BAAT or ACOT4 or ACOT1 or ACOT6 or ENSG00000276559 | -
HMR_0284No1: (No1) | 8.4175e-07 prot_O00154 [extracellular] + pmet_HMR_0284 [cytosol] -> CoA [cytosol] + eicosanoate [cytosol] + H+ [cytosol] | several | - | ACOT7 | -
HMR_0284No2: (No2) | 8.4175e-07 prot_P49753 [extracellular] + pmet_HMR_0284 [cytosol] -> CoA [cytosol] + eicosanoate [cytosol] + H+ [cytosol] | several | - | ACOT2 | -
HMR_0284No3: (No3) | 8.4175e-07 prot_Q14032 [extracellular] + pmet_HMR_0284 [cytosol] -> CoA [cytosol] + eicosanoate [cytosol] + H+ [cytosol] | several | - | BAAT | -
HMR_0284No4: (No4) | 8.4175e-07 prot_Q8N9L9 [extracellular] + pmet_HMR_0284 [cytosol] -> CoA [cytosol] + eicosanoate [cytosol] + H+ [cytosol] | several | - | ACOT4 | -
HMR_0284No5: (No5) | 8.4175e-07 prot_Q86TX2 [extracellular] + pmet_HMR_0284 [cytosol] -> CoA [cytosol] + eicosanoate [cytosol] + H+ [cytosol] | several | - | ACOT1 | -
HMR_0284No6: (No6) | 1.5964e-07 prot_Q3I5F7 [extracellular] + pmet_HMR_0284 [cytosol] -> CoA [cytosol] + eicosanoate [cytosol] + H+ [cytosol] | several | - | ACOT6 | -
arm_HMR_0290: (arm) | (13Z)-eicosenoyl-CoA + H2O -> pmet_HMR_0290 | cytosol | - | ACOT7 or ACOT2 or BAAT or ACOT4 or ACOT1 or ACOT6 or ENSG00000276559 | -
HMR_0290No1: (No1) | 8.4175e-07 prot_O00154 [extracellular] + pmet_HMR_0290 [cytosol] -> (13Z)-eicosenoic acid [cytosol] + CoA [cytosol] + H+ [cytosol] | several | - | ACOT7 | -
HMR_0290No2: (No2) | 8.4175e-07 prot_P49753 [extracellular] + pmet_HMR_0290 [cytosol] -> (13Z)-eicosenoic acid [cytosol] + CoA [cytosol] + H+ [cytosol] | several | - | ACOT2 | -
HMR_0290No3: (No3) | 8.4175e-07 prot_Q14032 [extracellular] + pmet_HMR_0290 [cytosol] -> (13Z)-eicosenoic acid [cytosol] + CoA [cytosol] + H+ [cytosol] | several | - | BAAT | -
HMR_0290No4: (No4) | 8.4175e-07 prot_Q8N9L9 [extracellular] + pmet_HMR_0290 [cytosol] -> (13Z)-eicosenoic acid [cytosol] + CoA [cytosol] + H+ [cytosol] | several | - | ACOT4 | -
HMR_0290No5: (No5) | 8.4175e-07 prot_Q86TX2 [extracellular] + pmet_HMR_0290 [cytosol] -> (13Z)-eicosenoic acid [cytosol] + CoA [cytosol] + H+ [cytosol] | several | - | ACOT1 | -
HMR_0290No6: (No6) | 1.5964e-07 prot_Q3I5F7 [extracellular] + pmet_HMR_0290 [cytosol] -> (13Z)-eicosenoic acid [cytosol] + CoA [cytosol] + H+ [cytosol] | several | - | ACOT6 | -
arm_HMR_0294: (arm) | (11Z)-eicosenoyl-CoA + H2O -> pmet_HMR_0294 | cytosol | - | ACOT7 or ACOT2 or BAAT or ACOT4 or ACOT1 or ACOT6 or ENSG00000276559 | -
HMR_0294No1: (No1) | 8.4175e-07 prot_O00154 [extracellular] + pmet_HMR_0294 [cytosol] -> cis-gondoic acid [cytosol] + CoA [cytosol] | several | - | ACOT7 | -
HMR_0294No2: (No2) | 8.4175e-07 prot_P49753 [extracellular] + pmet_HMR_0294 [cytosol] -> cis-gondoic acid [cytosol] + CoA [cytosol] | several | - | ACOT2 | -
HMR_0294No3: (No3) | 8.4175e-07 prot_Q14032 [extracellular] + pmet_HMR_0294 [cytosol] -> cis-gondoic acid [cytosol] + CoA [cytosol] | several | - | BAAT | -
HMR_0294No4: (No4) | 8.4175e-07 prot_Q8N9L9 [extracellular] + pmet_HMR_0294 [cytosol] -> cis-gondoic acid [cytosol] + CoA [cytosol] | several | - | ACOT4 | -
HMR_0294No5: (No5) | 8.4175e-07 prot_Q86TX2 [extracellular] + pmet_HMR_0294 [cytosol] -> cis-gondoic acid [cytosol] + CoA [cytosol] | several | - | ACOT1 | -
HMR_0294No6: (No6) | 1.5964e-07 prot_Q3I5F7 [extracellular] + pmet_HMR_0294 [cytosol] -> cis-gondoic acid [cytosol] + CoA [cytosol] | several | - | ACOT6 | -
arm_HMR_0298: (arm) | 9-eicosenoyl-CoA + H2O -> pmet_HMR_0298 | cytosol | - | ACOT7 or ACOT2 or BAAT or ACOT4 or ACOT1 or ACOT6 or ENSG00000276559 | -
HMR_0298No1: (No1) | 8.4175e-07 prot_O00154 [extracellular] + pmet_HMR_0298 [cytosol] -> 9-eicosenoic acid [cytosol] + CoA [cytosol] + H+ [cytosol] | several | - | ACOT7 | -
HMR_0298No2: (No2) | 8.4175e-07 prot_P49753 [extracellular] + pmet_HMR_0298 [cytosol] -> 9-eicosenoic acid [cytosol] + CoA [cytosol] + H+ [cytosol] | several | - | ACOT2 | -
HMR_0298No3: (No3) | 8.4175e-07 prot_Q14032 [extracellular] + pmet_HMR_0298 [cytosol] -> 9-eicosenoic acid [cytosol] + CoA [cytosol] + H+ [cytosol] | several | - | BAAT | -
HMR_0298No4: (No4) | 8.4175e-07 prot_Q8N9L9 [extracellular] + pmet_HMR_0298 [cytosol] -> 9-eicosenoic acid [cytosol] + CoA [cytosol] + H+ [cytosol] | several | - | ACOT4 | -
HMR_0298No5: (No5) | 8.4175e-07 prot_Q86TX2 [extracellular] + pmet_HMR_0298 [cytosol] -> 9-eicosenoic acid [cytosol] + CoA [cytosol] + H+ [cytosol] | several | - | ACOT1 | -
HMR_0298No6: (No6) | 1.5964e-07 prot_Q3I5F7 [extracellular] + pmet_HMR_0298 [cytosol] -> 9-eicosenoic acid [cytosol] + CoA [cytosol] + H+ [cytosol] | several | - | ACOT6 | -
arm_HMR_0302: (arm) | (8Z,11Z)-eicosadienoyl-CoA + H2O -> pmet_HMR_0302 | cytosol | - | ACOT7 or ACOT2 or BAAT or ACOT4 or ACOT1 or ACOT6 or ENSG00000276559 | -
HMR_0302No1: (No1) | 8.4175e-07 prot_O00154 [extracellular] + pmet_HMR_0302 [cytosol] -> 8,11-eicosadienoic acid [cytosol] + CoA [cytosol] + H+ [cytosol] | several | - | ACOT7 | -
HMR_0302No2: (No2) | 8.4175e-07 prot_P49753 [extracellular] + pmet_HMR_0302 [cytosol] -> 8,11-eicosadienoic acid [cytosol] + CoA [cytosol] + H+ [cytosol] | several | - | ACOT2 | -
HMR_0302No3: (No3) | 8.4175e-07 prot_Q14032 [extracellular] + pmet_HMR_0302 [cytosol] -> 8,11-eicosadienoic acid [cytosol] + CoA [cytosol] + H+ [cytosol] | several | - | BAAT | -
HMR_0302No4: (No4) | 8.4175e-07 prot_Q8N9L9 [extracellular] + pmet_HMR_0302 [cytosol] -> 8,11-eicosadienoic acid [cytosol] + CoA [cytosol] + H+ [cytosol] | several | - | ACOT4 | -
HMR_0302No5: (No5) | 8.4175e-07 prot_Q86TX2 [extracellular] + pmet_HMR_0302 [cytosol] -> 8,11-eicosadienoic acid [cytosol] + CoA [cytosol] + H+ [cytosol] | several | - | ACOT1 | -
HMR_0302No6: (No6) | 1.5964e-07 prot_Q3I5F7 [extracellular] + pmet_HMR_0302 [cytosol] -> 8,11-eicosadienoic acid [cytosol] + CoA [cytosol] + H+ [cytosol] | several | - | ACOT6 | -
arm_HMR_0306: (arm) | (5Z,8Z,11Z)-eicosatrienoyl-CoA + H2O -> pmet_HMR_0306 | cytosol | - | ACOT7 or ACOT2 or BAAT or ACOT4 or ACOT1 or ACOT6 or ENSG00000276559 | -
HMR_0306No1: (No1) | 8.4175e-07 prot_O00154 [extracellular] + pmet_HMR_0306 [cytosol] -> CoA [cytosol] + mead acid [cytosol] | several | - | ACOT7 | -
HMR_0306No2: (No2) | 8.4175e-07 prot_P49753 [extracellular] + pmet_HMR_0306 [cytosol] -> CoA [cytosol] + mead acid [cytosol] | several | - | ACOT2 | -
HMR_0306No3: (No3) | 8.4175e-07 prot_Q14032 [extracellular] + pmet_HMR_0306 [cytosol] -> CoA [cytosol] + mead acid [cytosol] | several | - | BAAT | -
HMR_0306No4: (No4) | 8.4175e-07 prot_Q8N9L9 [extracellular] + pmet_HMR_0306 [cytosol] -> CoA [cytosol] + mead acid [cytosol] | several | - | ACOT4 | -
HMR_0306No5: (No5) | 8.4175e-07 prot_Q86TX2 [extracellular] + pmet_HMR_0306 [cytosol] -> CoA [cytosol] + mead acid [cytosol] | several | - | ACOT1 | -
HMR_0306No6: (No6) | 1.5964e-07 prot_Q3I5F7 [extracellular] + pmet_HMR_0306 [cytosol] -> CoA [cytosol] + mead acid [cytosol] | several | - | ACOT6 | -
arm_HMR_0310: (arm) | H2O + heneicosanoyl-CoA -> pmet_HMR_0310 | cytosol | - | ACOT7 or ACOT2 or BAAT or ACOT4 or ACOT1 or ACOT6 or ENSG00000276559 | -
HMR_0310No1: (No1) | 8.4175e-07 prot_O00154 [extracellular] + pmet_HMR_0310 [cytosol] -> CoA [cytosol] + H+ [cytosol] + henicosanoic acid [cytosol] | several | - | ACOT7 | -
HMR_0310No2: (No2) | 8.4175e-07 prot_P49753 [extracellular] + pmet_HMR_0310 [cytosol] -> CoA [cytosol] + H+ [cytosol] + henicosanoic acid [cytosol] | several | - | ACOT2 | -
HMR_0310No3: (No3) | 8.4175e-07 prot_Q14032 [extracellular] + pmet_HMR_0310 [cytosol] -> CoA [cytosol] + H+ [cytosol] + henicosanoic acid [cytosol] | several | - | BAAT | -
HMR_0310No4: (No4) | 8.4175e-07 prot_Q8N9L9 [extracellular] + pmet_HMR_0310 [cytosol] -> CoA [cytosol] + H+ [cytosol] + henicosanoic acid [cytosol] | several | - | ACOT4 | -
HMR_0310No5: (No5) | 8.4175e-07 prot_Q86TX2 [extracellular] + pmet_HMR_0310 [cytosol] -> CoA [cytosol] + H+ [cytosol] + henicosanoic acid [cytosol] | several | - | ACOT1 | -
HMR_0310No6: (No6) | 1.5964e-07 prot_Q3I5F7 [extracellular] + pmet_HMR_0310 [cytosol] -> CoA [cytosol] + H+ [cytosol] + henicosanoic acid [cytosol] | several | - | ACOT6 | -
arm_HMR_0314: (arm) | docosanoyl-CoA + H2O -> pmet_HMR_0314 | cytosol | - | ACOT7 or ACOT2 or BAAT or ACOT4 or ACOT1 or ACOT6 or ENSG00000276559 | -
HMR_0314No1: (No1) | 8.4175e-07 prot_O00154 [extracellular] + pmet_HMR_0314 [cytosol] -> behenic acid [cytosol] + CoA [cytosol] + H+ [cytosol] | several | - | ACOT7 | -
HMR_0314No2: (No2) | 8.4175e-07 prot_P49753 [extracellular] + pmet_HMR_0314 [cytosol] -> behenic acid [cytosol] + CoA [cytosol] + H+ [cytosol] | several | - | ACOT2 | -
HMR_0314No3: (No3) | 8.4175e-07 prot_Q14032 [extracellular] + pmet_HMR_0314 [cytosol] -> behenic acid [cytosol] + CoA [cytosol] + H+ [cytosol] | several | - | BAAT | -
HMR_0314No4: (No4) | 8.4175e-07 prot_Q8N9L9 [extracellular] + pmet_HMR_0314 [cytosol] -> behenic acid [cytosol] + CoA [cytosol] + H+ [cytosol] | several | - | ACOT4 | -
HMR_0314No5: (No5) | 8.4175e-07 prot_Q86TX2 [extracellular] + pmet_HMR_0314 [cytosol] -> behenic acid [cytosol] + CoA [cytosol] + H+ [cytosol] | several | - | ACOT1 | -
HMR_0314No6: (No6) | 1.5964e-07 prot_Q3I5F7 [extracellular] + pmet_HMR_0314 [cytosol] -> behenic acid [cytosol] + CoA [cytosol] + H+ [cytosol] | several | - | ACOT6 | -
arm_HMR_0320: (arm) | (13Z)-docosenoyl-CoA + H2O -> pmet_HMR_0320 | cytosol | - | ACOT7 or ACOT2 or BAAT or ACOT4 or ACOT1 or ACOT6 or ENSG00000276559 | -
HMR_0320No1: (No1) | 8.4175e-07 prot_O00154 [extracellular] + pmet_HMR_0320 [cytosol] -> cis-erucic acid [cytosol] + CoA [cytosol] + H+ [cytosol] | several | - | ACOT7 | -
HMR_0320No2: (No2) | 8.4175e-07 prot_P49753 [extracellular] + pmet_HMR_0320 [cytosol] -> cis-erucic acid [cytosol] + CoA [cytosol] + H+ [cytosol] | several | - | ACOT2 | -
HMR_0320No3: (No3) | 8.4175e-07 prot_Q14032 [extracellular] + pmet_HMR_0320 [cytosol] -> cis-erucic acid [cytosol] + CoA [cytosol] + H+ [cytosol] | several | - | BAAT | -